Propanoate metabolism in Campylobacter jejuni subsp. jejuni M1
Subsystem of 645464.3 (emmamglass/PATHGENN), a genome-scale metabolic model of Campylobacter jejuni subsp. jejuni M1. It holds 8 reactions and 7 genes.
The model file names no subsystems; reactions are grouped by the subsystem or pathway that their identifiers have in BiGG, VMH, KEGG or MetaCyc, so a group may be only a fragment of its pathway.
Identifiers like cju:C8J_1436 are KEGG genes, often of other species, which seem to stand in for this genome's matching genes.

1. ATP:propanoate adenyltransferase (rxn35418_c), EC 6.2.1.1, 6.2.1.17
   Propionate + ATP → Propionyladenylate + PPi  (cytosol)
   Genes: cju:C8J_1436

2. Propionyladenylate:Coa Propionyltransferase (rxn35424_c), EC 6.2.1.1, 6.2.1.17
   CoA + Propionyladenylate ⇌ AMP + H+ + Propionyl-CoA  (cytosol)
   Genes: cju:C8J_1436

3. PTAALT-RXN (rxn28107_c), EC 2.3.1.-, 2.3.1.222, 2.3.1.8
   Propionyl-CoA + Phosphate ⇌ CoA + Propionyl phosphate  (cytosol)
   Genes: cjm:CJM1_0671

4. ATP:propanoate phosphotransferase (rxn28091_c), EC 2.7.2.1, 2.7.2.15
   ATP + Propionate ⇌ ADP + Propionyl phosphate  (cytosol)
   Genes: cju:C8J_0657

5. 2-Hydroxybutane-1,2,3-tricarboxylate hydro-lyase (rxn33492_c), EC 4.2.1.79
   2-Methylcitrate ⇌ H2O + cis-2-Methylaconitate  (cytosol)
   Genes: clg:Calag_0490

6. 2-Methylisocitrate Dehydratase (rxn33789_c), EC 4.2.1.99
   cis-2-Methylaconitate + H2O ⇌ Methylisocitrate  (cytosol)
   Genes: cju:C8J_0782

7. 2-Hydroxybutyrate:NAD+ oxidoreductase (rxn00741_c), EC 1.1.1.27
   2-Hydroxybutyrate + NAD ⇌ NADH + H+ + 2-Oxobutyrate  (cytosol)
   Genes: cju:C8J_1111

8. 1-Aminocyclopropane-1-Carboxylate Deaminase (rxn33042_c), EC 3.5.99.7, 4.1.99.4-
   1-Aminocyclopropane-1-carboxylate + H2O ⇌ NH3 + 2-Oxobutyrate  (cytosol)
   Genes: cju:C8J_0562

Genes: cjm:CJM1_0671, cju:C8J_1436, cju:C8J_0782, clg:Calag_0490, cju:C8J_1111, cju:C8J_0657, cju:C8J_0562